AGORA2 Staphylococcus aureus M0529: Folate metabolism
Organism: Staphylococcus aureus M0529
24 reactions and 18 genes.

1. 4-amino-4-deoxychorismate synthase, EC 2.6.1.85
   chorismate + L-glutamine -> 4-amino-4-deoxychorismate + L-glutamate  (cytosol)
   Genes: 1158462.3.1388_21.peg or 1158462.3.1389_22.peg
   MetaNetX MNXR30623

2. 4-aminobenzoate synthase, EC 4.1.3.38
   4-amino-4-deoxychorismate -> 4-Aminobenzoate + proton + Pyruvate  (cytosol)
   Genes: 1158462.3.1389_22.peg or 1158462.3.1390.peg
   MetaNetX MNXR467

3. dihydropteroate synthase, EC 2.5.1.15
   2-Amino-4-hydroxy-6-hydroxymethyl-7,8-dihydropteridine + 4-Aminobenzoate -> Dihydropteroate + Water  (cytosol)
   Genes: U5E_RS10015
   MetaNetX MNXR1587

4. dihydrofolate synthase, EC 6.3.2.12
   ATP + Dihydropteroate + L-glutamate -> ADP + 7,8-Dihydrofolate + proton + hydrogenphosphate  (cytosol)
   Genes: 1158462.3.2390_11_19.peg
   MetaNetX MNXR32670

5. dihydrofolate reductase, EC 1.5.1.3
   7,8-Dihydrofolate + Nicotinamide adenine dinucleotide phosphate <-> Folate + Nicotinamide adenine dinucleotide phosphate - reduced  (cytosol)
   Genes: U5E_RS14555
   MetaNetX MNXR2269

6. Dihydrofolate Reductase, EC 1.5.1.3
   7,8-Dihydrofolate + proton + Nicotinamide adenine dinucleotide phosphate - reduced <-> Nicotinamide adenine dinucleotide phosphate + 5,6,7,8-Tetrahydrofolate  (cytosol)
   Genes: 1158462.3.2089_12.peg
   Rhea 15012; KEGG R00939; MetaNetX MNXR97401

7. TetrahydrofolateL-glutamate gamma-ligase (ADP-forming), EC 6.3.2.17
   ATP + L-glutamate + 5,6,7,8-Tetrahydrofolate -> ADP + proton + hydrogenphosphate + Tetrahydrofolyl-[Glu](2)  (cytosol)
   Genes: 1158462.3.2390_11_19.peg
   MetaNetX MNXR82872

8. Formate-Tetrahydrofolate Ligase, EC 6.3.2.17
   ATP + Formate + 5,6,7,8-Tetrahydrofolate -> 10-Formyltetrahydrofolate + ADP + hydrogenphosphate  (cytosol)
   Genes: U5E_RS16360
   MetaNetX MNXR2319

9. Folylpolyglutamate Synthetase (10Fthf), EC 6.3.2.17
   10-Formyltetrahydrofolate + ATP + 4 L-glutamate -> 10-formyltetrahydrofolate-[Glu](5) + ADP + 3 Water + proton + hydrogenphosphate  (cytosol)
   Genes: U5E_RS16025 and U5E_RS16025
   MetaNetX MNXR81305

10. Methenyltetrahydrofolate Cyclohydrolase, EC 3.5.4.9
   Water + 5,10-Methenyltetrahydrofolate <-> 10-Formyltetrahydrofolate + proton  (cytosol)
   Genes: U5E_RS16360 or (U5E_RS12690 and U5E_RS12690)
   Rhea 23703; KEGG R01655; MetaNetX MNXR101748

11. dihydropteroate synthase, EC 2.5.1.15
   2-Amino-4-hydroxy-6-hydroxymethyl-7,8-dihydropteridine diphosphate + 4-Aminobenzoate -> Dihydropteroate + Diphosphate  (cytosol)
   Genes: 1158462.3.1190.peg
   MetaNetX MNXR69004

12. alkaline phosphatase (Dihydroneopterin), EC 3.1.3.1
   7,8-dihydroneopterin 3-triphosphate(4-) + 3 Water -> Dihydroneopterin + 2 proton + 3 hydrogenphosphate  (cytosol)
   Genes: U5E_RS07255
   MetaNetX MNXR603

13. dihydroneopterin aldolase, EC 4.1.2.25
   Dihydroneopterin -> 2-Amino-4-hydroxy-6-hydroxymethyl-7,8-dihydropteridine + glycolaldehyde  (cytosol)
   Genes: 1158462.3.1191_7.peg
   MetaNetX MNXR1567

14. 2-amino-4-hydroxy-6-hydroxymethyldihydropteridine diphosphokinase, EC 2.7.6.3
   2-Amino-4-hydroxy-6-hydroxymethyl-7,8-dihydropteridine + ATP -> 2-Amino-4-hydroxy-6-hydroxymethyl-7,8-dihydropteridine diphosphate + AMP + proton  (cytosol)
   Genes: 1158462.3.1192.peg
   MetaNetX MNXR55638

15. Meso-diaminopimelate D-dehydrogenase, EC 1.4.1.16
   meso-2,6-Diaminoheptanedioate + Water + Nicotinamide adenine dinucleotide phosphate <-> proton + L-2-Amino-6-oxopimelate + Nicotinamide adenine dinucleotide phosphate - reduced + Ammonium  (cytosol)
   Genes: 1158462.3.2064.peg
   MetaNetX MNXR93769

16. Dihydroneopterin triphosphate pyrophosphatase, EC 3.6.1.-
   7,8-dihydroneopterin 3-triphosphate(4-) + Water -> Dihydroneopterin monophosphate + proton + Diphosphate  (cytosol)
   MetaNetX MNXR1717

17. Dihydroneopterin monophosphate dephosphorylase, EC 3.6.1.-
   Dihydroneopterin monophosphate + Water -> Dihydroneopterin + hydrogenphosphate  (cytosol)
   MetaNetX MNXR1716

18. 5-Formethyltetrahydrofolate Cyclo-Ligase, EC 6.3.3.2
   5-formyltetrahydrofolate(2-) + ATP -> ADP + 5,10-Methenyltetrahydrofolate + hydrogenphosphate  (cytosol)
   Genes: U5E_RS15480
   Rhea 10491; KEGG R02301; MetaNetX MNXR99668

19. Methylenetetrahydrofolate Dehydrogenase (NADP), EC 1.5.1.5
   5,10-Methylenetetrahydrofolate + Nicotinamide adenine dinucleotide phosphate <-> 5,10-Methenyltetrahydrofolate + Nicotinamide adenine dinucleotide phosphate - reduced  (cytosol)
   Genes: U5E_RS12690 and U5E_RS12690
   Rhea 22815; KEGG R01220; MetaNetX MNXR101749

20. methylenetetrahydrofolate reductase NADPH2, EC 1.5.1.20
   5-Methyltetrahydrofolate + Nicotinamide adenine dinucleotide phosphate <-> 2 proton + 5,10-Methylenetetrahydrofolate + Nicotinamide adenine dinucleotide phosphate - reduced  (cytosol)
   Genes: U5E_RS09355
   MetaNetX MNXR3645

21. GTP 7, 8-8, 9-Dihydrolase, EC 3.5.4.16
   GTP + Water -> Formamidopyrimidine nucleoside triphosphate  (cytosol)
   Genes: U5E_RS10355
   MetaNetX MNXR2834

22. Formamidopyrimidine Nucleoside Triphosphate 7, 8-8, 9-Dihydrolase, EC 3.5.4.16
   Formamidopyrimidine nucleoside triphosphate + Water -> 2,5-Diaminopyrimidine nucleoside triphosphate + Formate + proton  (cytosol)
   Genes: U5E_RS10355
   MetaNetX MNXR85297

23. GTP 7, 8-8, 9-Dihydrolase, EC 3.5.4.16
   2,5-Diaminopyrimidine nucleoside triphosphate -> 2,5-Diamino-6-(5-triphosphoryl-3,4-trihydroxy-2-oxopentyl)- amino-4-oxopyrimidine  (cytosol)
   Genes: U5E_RS10355
   MetaNetX MNXR74388

24. 2-Amino-4-Hydroxy-6- (Erythro-1, 2, 3-Trihydroxypropyl) Dihydropteridine Triphosphate 7, 8-8, 9-Dihydrolase, EC 3.5.4.16
   7,8-dihydroneopterin 3-triphosphate(4-) + Water -> 2,5-Diamino-6-(5-triphosphoryl-3,4-trihydroxy-2-oxopentyl)- amino-4-oxopyrimidine  (cytosol)
   Genes: U5E_RS10355
   MetaNetX MNXR74304